Cell Envelope Biosynthesis in an organism or community that the file does not name
Subsystem of HeriocheirGB1 (maureencarey/paradigm), a genome-scale metabolic model of an organism or community that the file does not name. It holds 26 reactions and 5 genes.
The model file names no subsystems; reactions are grouped by the subsystem or pathway that their identifiers have in BiGG, VMH, KEGG or MetaCyc, so a group may be only a fragment of its pathway.

1. 3-oxoacyl-[acyl-carrier-protein] reductase (n-C12:0), EC 2.3.1.-, 2.3.1.86, 2.3.1.85, 1.1.1.100
   3-Oxododecanoyl-[acyl-carrier protein] + H+ + Nicotinamide adenine dinucleotide phosphate - reduced → (R)-3-Hydroxydodecanoyl-[acyl-carrier protein] + Nicotinamide adenine dinucleotide phosphate  (cytosol)
   Genes: HERIO_33-t39_1-p1
   KEGG R04964; MetaNetX MNXR94942

2. 3-oxoacyl-[acyl-carrier-protein] reductase (n-C14:1), EC 1.1.1.100
   3-oxo-cis-myristol-7-eoyl-[acyl-carrier protein] + H+ + Nicotinamide adenine dinucleotide phosphate - reduced → (R)-3-hydroxy-cis-myristol-7-eoyl-[acyl-carrier protein] + Nicotinamide adenine dinucleotide phosphate  (cytosol)
   Genes: HERIO_33-t39_1-p1
   MetaNetX MNXR94945

3. 3-oxoacyl-[acyl-carrier-protein] reductase (n-C16:1), EC 1.1.1.100
   3-oxo-cis-palm-9-eoyl-[acyl-carrier protein] + H+ + Nicotinamide adenine dinucleotide phosphate - reduced → (R)-3-hydroxy-cis-palm-9-eoyl-[acyl-carrier protein] + Nicotinamide adenine dinucleotide phosphate  (cytosol)
   Genes: HERIO_33-t39_1-p1
   MetaNetX MNXR94947

4. Acyl-[acyl-carrier-protein] synthetase  (n-C18:1)
   Acyl carrier protein + ATP + Octadecenoate (n-C18:1) → AMP + Cis-octadec-11-enoyl-[acyl-carrier protein] (n-C18:1) + Diphosphate  (cytosol)
   Genes: HERIO_1505-t39_1-p1
   MetaNetX MNXR95144

5. Acyl-[acyl-carrier-protein] synthetase  (n-C18:0), EC 6.2.1.20
   Acyl carrier protein + ATP + Octadecanoate (n-C18:0) → AMP + Octadecanoyl-ACP (n-C18:0ACP) + Diphosphate  (cytosol)
   Genes: HERIO_1505-t39_1-p1
   MetaNetX MNXR95145

6. Acyl-[acyl-carrier-protein] synthetase  (n-C8:0), EC 6.2.1.
   Acyl carrier protein + ATP + Octanoate (n-C8:0) → AMP + Octanoyl-ACP (n-C8:0ACP) + Diphosphate  (cytosol)
   Genes: HERIO_1505-t39_1-p1
   MetaNetX MNXR95148

7. Mannose-1-phosphate guanylyltransferase (GDP), EC 2.7.7.22
   GDP + H+ + D-Mannose 1-phosphate → GDP-D-mannose + Phosphate  (cytosol)
   Genes: HERIO_586-t39_1-p1
   Rhea 12906, 12908; KEGG R00883; MetaNetX MNXR101376

8. 3-oxoacyl-[acyl-carrier-protein] reductase (n-C14:0), EC 2.3.1.-, 2.3.1.86, 2.3.1.85, 1.1.1.100
   3-Oxotetradecanoyl-[acyl-carrier protein] + H+ + Nicotinamide adenine dinucleotide phosphate - reduced → (R)-3-Hydroxytetradecanoyl-[acyl-carrier protein] + Nicotinamide adenine dinucleotide phosphate  (cytosol)
   Genes: HERIO_33-t39_1-p1
   KEGG R04566; MetaNetX MNXR94944

9. 3-oxoacyl-[acyl-carrier-protein] reductase (n-C8:0), EC 2.3.1.-, 2.3.1.86, 2.3.1.85, 1.1.1.100
   3-Oxooctanoyl-[acyl-carrier protein] + H+ + Nicotinamide adenine dinucleotide phosphate - reduced → (R)-3-Hydroxyoctanoyl-[acyl-carrier protein] + Nicotinamide adenine dinucleotide phosphate  (cytosol)
   Genes: HERIO_33-t39_1-p1
   KEGG R04536; MetaNetX MNXR94953

10. Acyl-[acyl-carrier-protein] synthetase (n-C14:0), EC 6.2.1.20
   Acyl carrier protein + ATP + Tetradecanoate (n-C14:0) → AMP + Myristoyl-ACP (n-C14:0ACP) + Diphosphate  (cytosol)
   Genes: HERIO_1505-t39_1-p1
   MetaNetX MNXR95138

11. Acyl-[acyl-carrier-protein] synthetase  (n-C16:0), EC 6.2.1.20
   Acyl carrier protein + ATP + Hexadecanoate (n-C16:0) → AMP + Palmitoyl-ACP (n-C16:0ACP) + Diphosphate  (cytosol)
   Genes: HERIO_1505-t39_1-p1
   MetaNetX MNXR95142

12. Acyl-[acyl-carrier-protein] synthetase  (n-C16:1)
   Acyl carrier protein + ATP + Hexadecenoate (n-C16:1) → AMP + Cis-hexadec-9-enoyl-[acyl-carrier protein] (n-C16:1) + Diphosphate  (cytosol)
   Genes: HERIO_1505-t39_1-p1
   MetaNetX MNXR95143

13. Acyl-[acyl-carrier-protein] synthetase  (n-C12:0), EC 6.2.1.
   Acyl carrier protein + ATP + Dodecanoate (n-C12:0) → AMP + Dodecanoyl-ACP (n-C12:0ACP) + Diphosphate  (cytosol)
   Genes: HERIO_1505-t39_1-p1
   MetaNetX MNXR95146

14. UTP-glucose-1-phosphate uridylyltransferase (irreversible), EC 2.7.7.64, 2.7.7.9
   D-Glucose 1-phosphate + H+ + UTP → Diphosphate + UDPglucose  (cytosol)
   Genes: HERIO_586-t39_1-p1 or HERIO_960-t39_1-p1
   Rhea 19892, 19890; KEGG R00289; MetaNetX MNXR100022

15. Alpha-D-glucose cytidylyltransferase, EC 2.7.7.33
   CTP + D-Glucose 1-phosphate + H+ → CDP-glucose + Diphosphate  (cytosol)
   Genes: HERIO_586-t39_1-p1
   KEGG R00956; MetaNetX MNXR99842

16. 3-oxoacyl-[acyl-carrier-protein] reductase (n-C12:1), EC 1.1.1.100
   3-oxo-cis-dodec-5-enoyl-[acyl-carrier protein] + H+ + Nicotinamide adenine dinucleotide phosphate - reduced → (R)-3-hydroxy-cis-dodec-5-enoyl-[acyl-carrier protein] + Nicotinamide adenine dinucleotide phosphate  (cytosol)
   Genes: HERIO_33-t39_1-p1
   MetaNetX MNXR94943

17. 3-oxoacyl-[acyl-carrier-protein] reductase (n-C16:0), EC 2.3.1.-, 2.3.1.86, 2.3.1.85, 1.1.1.100
   3-Oxohexadecanoyl-[acyl-carrier protein] + H+ + Nicotinamide adenine dinucleotide phosphate - reduced → R-3-hydroxypalmitoyl-[acyl-carrier protein] + Nicotinamide adenine dinucleotide phosphate  (cytosol)
   Genes: HERIO_33-t39_1-p1
   KEGG R04543; MetaNetX MNXR94946

18. 3-oxoacyl-[acyl-carrier-protein] reductase (n-C18:0), EC 1.1.1.100
   3-Oxooctadecanoyl-[acyl-carrier protein] + H+ + Nicotinamide adenine dinucleotide phosphate - reduced → (R)-3-Hydroxyoctadecanoyl-[acyl-carrier protein] + Nicotinamide adenine dinucleotide phosphate  (cytosol)
   Genes: HERIO_33-t39_1-p1
   MetaNetX MNXR94948

19. Glucose-1-phosphate thymidylyltransferase, EC 2.7.7.24
   DTTP + D-Glucose 1-phosphate + H+ → DTDPglucose + Diphosphate  (cytosol)
   Genes: HERIO_586-t39_1-p1
   Rhea 15228, 15227; KEGG R02328; MetaNetX MNXR99846

20. UDP-N-acetylglucosamine diphosphorylase, EC 2.7.7.23
   N-Acetyl-D-glucosamine 1-phosphate + H+ + UTP → Diphosphate + UDP-N-acetyl-D-glucosamine  (cytosol)
   Genes: HERIO_927-t39_1-p1
   MetaNetX MNXR105033

21. 3-oxoacyl-[acyl-carrier-protein] reductase (n-C10:0), EC 2.3.1.-, 2.3.1.86, 2.3.1.85, 1.1.1.100
   3-Oxodecanoyl-[acyl-carrier protein] + H+ + Nicotinamide adenine dinucleotide phosphate - reduced → (R)-3-Hydroxydecanoyl-[acyl-carrier protein] + Nicotinamide adenine dinucleotide phosphate  (cytosol)
   Genes: HERIO_33-t39_1-p1
   KEGG R04534; MetaNetX MNXR94941

22. 3-oxoacyl-[acyl-carrier-protein] reductase (n-C18:1), EC 1.1.1.100
   3-oxo-cis-vacc-11-enoyl-[acyl-carrier protein] + H+ + Nicotinamide adenine dinucleotide phosphate - reduced → (R)-3-hydroxy-cis-vacc-11-enoyl-[acyl-carrier protein] + Nicotinamide adenine dinucleotide phosphate  (cytosol)
   Genes: HERIO_33-t39_1-p1
   MetaNetX MNXR94949

23. 3-oxoacyl-[acyl-carrier-protein] reductase (n-C4:0), EC 1.1.1.100
   Acetoacetyl-ACP + H+ + Nicotinamide adenine dinucleotide phosphate - reduced → (3R)-3-Hydroxyacyl-[acyl-carrier protein] + Nicotinamide adenine dinucleotide phosphate  (cytosol)
   Genes: HERIO_33-t39_1-p1
   MetaNetX MNXR94950

24. 3-oxoacyl-[acyl-carrier-protein] reductase (n-C6:0), EC 2.3.1.-, 2.3.1.86, 2.3.1.85, 1.1.1.100
   3-Oxohexanoyl-[acyl-carrier protein] + H+ + Nicotinamide adenine dinucleotide phosphate - reduced → (R)-3-Hydroxyhexanoyl-[acyl-carrier protein] + Nicotinamide adenine dinucleotide phosphate  (cytosol)
   Genes: HERIO_33-t39_1-p1
   KEGG R04953; MetaNetX MNXR94952

25. Acyl-[acyl-carrier-protein] synthetase  (n-C14:1), EC 6.2.1.20
   Acyl carrier protein + ATP + Tetradecenoate (n-C14:1) → AMP + Diphosphate + Cis-tetradec-7-enoyl-[acyl-carrier protein] (n-C14:1)  (cytosol)
   Genes: HERIO_1505-t39_1-p1
   MetaNetX MNXR95141

26. Acyl-[acyl-carrier-protein] synthetase  (n-C10:0), EC 6.2.1.20
   Acyl carrier protein + ATP + Decanoate (n-C10:0) → AMP + Decanoyl-ACP (n-C10:0ACP) + Diphosphate  (cytosol)
   Genes: HERIO_1505-t39_1-p1
   MetaNetX MNXR95147

Genes: HERIO_33-t39_1-p1, HERIO_1505-t39_1-p1, HERIO_586-t39_1-p1, HERIO_960-t39_1-p1, HERIO_927-t39_1-p1